A KEGG organism pathway
Organism: Corynebacterium lehmanniae WGS1525
Projected from a reference pathway through KEGG orthologs, so not all of it need apply to this organism.
Only part of this genome's gene assignments is listed here.

Reactions
* Sulfate => Adenylyl sulfate. ATP + Sulfate <=> Diphosphate + Adenylyl sulfate (R00529, EC 2.7.7.4). Catalysed by sulfate adenylyltransferase subunit 2: cysD (ACF3NP_11665).

This pathway is Sulfur cycle - Corynebacterium lehmanniae WGS1525.
KEGG pathway cleh01320
Class: Pathway map
